Lactobacillus lindneri DSM 20690 = JCM 11027 (Tjmoutinho/Lactobacillus): Geraniol degradation
Organism: Fructilactobacillus lindneri DSM 20690 = JCM 11027
4 reactions and 2 genes.
The model file names no subsystems; reactions are grouped by the subsystem or pathway that their identifiers have in BiGG, VMH, KEGG or MetaCyc, so a group may be only a fragment of its pathway.

1. rxn07875, EC 1.2.1.-, 1.2.1.86
   H2O + NAD + Geranial <-> NADH + 2 H+ + Geranic acid  (cytosol)
   Genes: 1122148_._6_._peg_._1203

2. rxn07876, EC 1.2.1.-
   H2O + NAD + (R)-(+)-Citronellal <-> NADH + 2 H+ + Citronellate  (cytosol)
   Genes: 1122148_._6_._peg_._1203

3. rxn07885, EC 1.2.1.-
   H2O + NAD + (S)-(-)-Citronellal <-> NADH + 2 H+ + Citronellate  (cytosol)
   Genes: 1122148_._6_._peg_._1203

4. 3-hydroxy-5-methylhex-4-enoyl-CoA:NAD+ oxidoreductase, EC 1.1.1.35
   NAD + 3-Hydroxy-5-methylhex-4-enoyl-CoA <-> NADH + H+ + 5-Methyl-3-oxo-4-hexenoyl-CoA  (cytosol)
   Genes: 1122148_._6_._peg_._649